EMBL GEMs Prevotella copri DSM 18205: Pyrimidine metabolism
Organism: Prevotella copri DSM 18205
4 reactions and 4 genes.
The model file names no subsystems; reactions are grouped by the subsystem or pathway that their identifiers have in BiGG, VMH, KEGG or MetaCyc, so a group may be only a fragment of its pathway.

1. DCMP deaminase (DCMPDA), EC 3.5.4.12
   DCMP + H+ + H2O <=> DUMP + Ammonium  (cytosol)
   Genes: LK433_RS12455

2. ITP:cytidine 5'-phosphotransferase (ITCY), EC 2.7.1.48
   Cytidine + ITP => CMP + H+ + IDP  (cytosol)
   Genes: udk

3. Nucleoside-triphosphatase (UTP) (NTP7), EC 3.6.1.5
   H2O + UTP => H+ + Phosphate + UDP  (cytosol)
   Genes: LK433_RS02450

4. Uridine kinase (ITP:Uridine) (URIK3), EC 2.7.1.48
   ITP + Uridine => H+ + IDP + UMP  (cytosol)
   Genes: udk or LK433_RS02790